One subsystem of Path2Models BMID000000140427, a genome-scale metabolic model of Escherichia coli (strain K12 / W3110 / ATCC 27325 / DSM 5911): 1 reaction and 2 genes.
The model assigns no subsystems; reactions are grouped by the KEGG pathway of their KEGG reaction, so a group may be only a fragment of its pathway. Arrows are two-way because the pipeline did not curate directions.

1. FMNH2:NAD+ oxidoreductase, EC 1.5.1.-, 1.5.1.29, 1.5.1.39, 1.5.1.41, 1.5.1.42
   2 H(+) + NADH(2-) + flavin mononucleotide <-> FMNH2 + NAD(+)  (intracellular)
   Genes: Y75_p3336 or Y75_p0909

Genes: Y75_p3336, Y75_p0909

Subsystem: Biosynthesis of type II polyketide products